Chloroalkane and chloroalkene degradation in Lacticaseibacillus paracasei subsp. paracasei
Subsystem of Lactobacillus paracasei subsp. paracasei CNCM I-4270 (Tjmoutinho/Lactobacillus), a genome-scale metabolic model of Lacticaseibacillus paracasei subsp. paracasei. It holds 3 reactions and 3 genes.
The model file names no subsystems; reactions are grouped by the subsystem or pathway that their identifiers have in BiGG, VMH, KEGG or MetaCyc, so a group may be only a fragment of its pathway.

1. trans-3-Chloro-2-propene-1-ol:NAD+ oxidoreductase, EC 1.1.1.1
   NAD + trans-3-Chloro-2-propene-1-ol <-> NADH + H+ + 3-Chloroallyl aldehyde  (cytosol)
   Genes: 1256202_._3_._peg_._2443 or 1256202_._3_._peg_._452

2. cis-3-Chloro-2-propene-1-ol:NAD+ oxidoreductase, EC 1.1.1.1
   NAD + cis-3-Chloro-2-propene-1-ol <-> NADH + H+ + cis-3-Chloroallyl aldehyde  (cytosol)
   Genes: 1256202_._3_._peg_._2443 or 1256202_._3_._peg_._452

3. dichloromethane chloride-lyase (adding H2O; chloride-hydrolysing; formaldehyde-forming), EC 4.5.1.3
   H2O + Dichloromethane <-> Formaldehyde + 2 H+ + 2 Cl-  (cytosol)
   Genes: 1256202_._3_._peg_._1147

Genes: 1256202_._3_._peg_._2443, 1256202_._3_._peg_._452, 1256202_._3_._peg_._1147